One subsystem of AGORA2 Escherichia coli 2730450, a genome-scale metabolic model of Escherichia coli 2730450, version 2.01: 17 reactions and 31 genes.

1. 2-Hydroxybutyrate:NAD+ Oxidoreductase, EC 1.1.1.27
   2-Hydroxybutyrate + NAD+ <=> 2-Oxobutanoate + H+ + NADH  (cytosol)
   Genes: EC2730450_RS21315
   Rhea 36374; KEGG R01000; MetaNetX MNXR94796

2. 2-Oxobutanoate formate lyase, EC 2.3.1.54
   2-Oxobutanoate + CoA => Formate + Propanoyl-CoA  (cytosol)
   Genes: (EC2730450_RS23185 or EC2730450_RS06010 or EC2730450_RS27205 or EC2730450_RS18535) or EC2730450_RS18535
   MetaNetX MNXR3938

3. 2-Methylcitrate Synthase, EC 2.3.3.5
   H2O + Oxaloacetate + Propanoyl-CoA => 2-methylcitrate(3-) + CoA + H+  (cytosol)
   Genes: (EC2730450_RS03405 or WP_001393783.1) or EC2730450_RS23445
   Rhea 23783; KEGG R00931; MetaNetX MNXR101417

4. 2-methylcitrate dehydratase, EC 4.2.1.79
   2-methylcitrate(3-) => (Z)-but-2-ene-1,2,3-tricarboxylate + H2O  (cytosol)
   Genes: WP_001393784.1 or EC2730450_RS03410
   MetaNetX MNXR33677

5. 2-methylisocitrate dehydratase, EC 4.2.1.99
   (Z)-but-2-ene-1,2,3-tricarboxylate + H2O => (2S,3R)-3-hydroxybutane-1,2,3-tricarboxylate  (cytosol)

6. methylisocitrate lyase, EC 4.1.3.30
   (2S,3R)-3-hydroxybutane-1,2,3-tricarboxylate <=> Pyruvate + Succinate  (cytosol)
   Genes: WP_001393782.1 or EC2730450_RS03400
   MetaNetX MNXR3442

7. Malonyl CoA pyruvate carboxytransferase
   Malonyl-CoA + Pyruvate <=> Acetyl-CoA + Oxaloacetate  (cytosol)
   Genes: EC2730450_RS24650
   MetaNetX MNXR14578

8. S 2 Methyl 3 oxopropanoyl CoA pyruvate carboxyltransferase
   (S)-methylmalonyl-CoA(5-) + Pyruvate <=> Oxaloacetate + Propanoyl-CoA  (cytosol)
   Genes: EC2730450_RS24650
   MetaNetX MNXR84576

9. Propanoyl-CoA:acetyl-CoA C-acyltransferase
   choloyl-CoA(4-) + Propanoyl-CoA <=> 3alpha,7alpha,12alpha-trihydroxy-24-oxo-5beta-cholestan-26-oyl-CoA(4-) + CoA  (cytosol)
   Genes: WP_001335915.1 or EC2730450_RS03450

10. Phosphate acetyltransferase, EC 2.3.1.8
   phosphate + Propanoyl-CoA => CoA + Propanoyl phosphate  (cytosol)
   Genes: WP_001394544.1 or WP_001394584.1 or EC2730450_RS13875
   MetaNetX MNXR4501

11. Propionate kinase, EC 2.7.2.1
   ADP + Propanoyl phosphate <=> ATP + Propionate  (cytosol)
   Genes: EC2730450_RS13870 or WP_000095707.1
   MetaNetX MNXR4375

12. Acetate Coenzyme A Ligase (ADP-Forming), EC 6.2.1.13
   ATP + CoA + Propionate => ADP + phosphate + Propanoyl-CoA  (cytosol)
   Genes: (WP_000078209.1 or EC2730450_RS23745) and (EC2730450_RS03415 or WP_000010300.1)
   MetaNetX MNXR95221

13. Acetyl Coenzyme A Synthase (Propionate), EC 6.2.1.17
   ATP + CoA + Propionate => AMP + Propanoyl-CoA + Diphosphate  (cytosol)
   Genes: WP_000010300.1 or EC2730450_RS03415
   MetaNetX MNXR95222

14. 3-Hydroxypropionate Dehydrogenase, EC 1.1.1.59
   3-hydroxypropionate + NAD+ <=> H+ + 3-oxopropanoate + NADH  (cytosol)
   Genes: EC2730450_RS10060
   MetaNetX MNXR161

15. 3-Oxopropanoate:NADP+ oxidoreductase (decarboxylating, CoA-acetylating)
   CoA + 3-oxopropanoate + NADP+ <=> H+ + Malonyl-CoA + NADPH  (cytosol)
   Genes: WP_000799956.1 or EC2730450_RS20130
   MetaNetX MNXR8994

16. Acetoacetyl Coenzyme A:Acetate Coa-Transferase, EC 6.2.1.16
   Acetoacetate + ATP + CoA => Acetoacetyl-CoA + AMP + Diphosphate  (cytosol)
   Genes: unknown gene and (WP_032242789.1 or EC2730450_RS11420)
   Rhea 16120; KEGG R01357; MetaNetX MNXR95136

17. Methylmalonyl-CoA mutase, EC 5.4.99.2
   Succinyl-CoA <=> (R)-methylmalonyl-CoA(5-)  (cytosol)
   Genes: EC2730450_RS16975 or WP_001394748.1
   MetaNetX MNXR3604

Subsystem: Propanoate metabolism